Reactions with no subsystem in Escherichia coli (genome 562.58215) (part 4 of 4)
Subsystem of BiGGr 562_58215, a genome-scale metabolic model of Escherichia coli (genome 562.58215). It holds 580 reactions and 254 genes.

444. Phosphatidate phosphatase (periplasmic, n-C18:1)
   H2O + 1,2-dioctadec-11-enoyl-sn-glycerol 3-phosphate => 1,2-di-[(11Z)-octadecenoyl]glycerol + phosphate  (periplasm)
   Genes: MILNIBAC_00873

445. Phospholipase A1 (phosphatidylglycerol, n-C18:1) (periplasm)
   H2O + Phosphatidylglycerol (dioctadec-11-enoyl, n-C18:1) => 2-Acyl-sn-glycero-3-phosphoglycerol (n-C18:1) + hydron + oleate  (periplasm)
   Genes: MILNIBAC_02701

446. Phospholipase A2 (phosphatidylglycerol, n-C18:1) (periplasm)
   H2O + Phosphatidylglycerol (dioctadec-11-enoyl, n-C18:1) => 1-Acyl-sn-glycero-3-phosphoglycerol (n-C18:1) + hydron + oleate  (periplasm)
   Genes: MILNIBAC_02701

447. Lysophospholipase L1 (2-acylglycerophosphoglycerol, n-C18:1) (periplasm)
   1-Acyl-sn-glycero-3-phosphoglycerol (n-C18:1) + H2O => sn-glycero-3-phosphoglycerol(1-) + hydron + oleate  (periplasm)
   Genes: MILNIBAC_01669

448. Cardiolipin synthase (periplasmic, n-C12:0)
   2 Phosphatidylglycerol (didodecanoyl, n-C12:0) <=> Cardiolipin (tetradodecanoyl, n-C12:0) + glycerol  (periplasm)
   Genes: MILNIBAC_01402 or MILNIBAC_00903

449. Cardiolipin hydrolase (periplasm, n-C12:0)
   Cardiolipin (tetradodecanoyl, n-C12:0) + H2O => hydron + 1,2-didodecanoyl-sn-glycerol 3-phosphate + Phosphatidylglycerol (didodecanoyl, n-C12:0)  (periplasm)

450. Phosphatidate phosphatase (periplasmic, n-C12:0)
   H2O + 1,2-didodecanoyl-sn-glycerol 3-phosphate => 1,2-dilauroyl-sn-glycerol + phosphate  (periplasm)
   Genes: MILNIBAC_00873

451. Phospholipase A2 (phosphatidate, n-C12:0) (periplasm)
   H2O + 1,2-didodecanoyl-sn-glycerol 3-phosphate => 1-lauroyl-sn-glycerol 3-phosphate(2-) + dodecanoate + hydron  (periplasm)
   Genes: MILNIBAC_02701

452. Phospholipase A1 (phosphatidate, n-C12:0) (periplasm)
   H2O + 1,2-didodecanoyl-sn-glycerol 3-phosphate => 2-dodecanoyl-sn-glycerol 3-phosphate + dodecanoate  (periplasm)
   Genes: MILNIBAC_02701

453. Phospholipase A1 (phosphatidylglycerol, n-C12:0) (periplasm)
   H2O + Phosphatidylglycerol (didodecanoyl, n-C12:0) => 2-Acyl-sn-glycero-3-phosphoglycerol (n-C12:0) + dodecanoate + hydron  (periplasm)
   Genes: MILNIBAC_02701

454. Phospholipase A2 (phosphatidylglycerol, n-C12:0) (periplasm)
   H2O + Phosphatidylglycerol (didodecanoyl, n-C12:0) => 1-Acyl-sn-glycero-3-phosphoglycerol (n-C12:0) + dodecanoate + hydron  (periplasm)
   Genes: MILNIBAC_02701

455. Lysophospholipase L1 (2-acylglycerophosphoglycerol, n-C12:0) (periplasm)
   1-Acyl-sn-glycero-3-phosphoglycerol (n-C12:0) + H2O => dodecanoate + sn-glycero-3-phosphoglycerol(1-) + hydron  (periplasm)
   Genes: MILNIBAC_01669

456. Cardiolipin synthase (periplasmic, n-C16:0)
   2 Phosphatidylglycerol (dihexadecanoyl, n-C16:0) <=> Cardiolipin (tetrahexadecanoyl, n-C16:0) + glycerol  (periplasm)
   Genes: MILNIBAC_01402 or MILNIBAC_00903

457. Cardiolipin hydrolase (periplasm, n-C16:0)
   Cardiolipin (tetrahexadecanoyl, n-C16:0) + H2O => hydron + 1,2-dihexadecanoyl-sn-glycerol-3-phosphate(2-) + Phosphatidylglycerol (dihexadecanoyl, n-C16:0)  (periplasm)

458. Apolipoprotein N-acyltransferase (phosphatidylglycerol, periplasm)
   Applipoprotein + Phosphatidylglycerol (dihexadecanoyl, n-C16:0) => 2-Acyl-sn-glycero-3-phosphoglycerol (n-C16:0) + Lipoprotein  (periplasm)
   Genes: MILNIBAC_00464 and MILNIBAC_01530

459. Phospholipase A2 (phosphatidylglycerol, n-C16:0) (periplasm)
   H2O + Phosphatidylglycerol (dihexadecanoyl, n-C16:0) => 1-hexadecanoyl-sn-glycero-3-phospho-(1'-sn-glycerol)(1-) + hydron + hexadecanoate  (periplasm)
   Genes: MILNIBAC_02701

460. Phospholipase A1 (phosphatidylglycerol, n-C16:0) (periplasm)
   H2O + Phosphatidylglycerol (dihexadecanoyl, n-C16:0) => 2-Acyl-sn-glycero-3-phosphoglycerol (n-C16:0) + hydron + hexadecanoate  (periplasm)
   Genes: MILNIBAC_02701

461. Phospholipase A1 (phosphatidate, n-C16:0) (periplasm)
   H2O + 1,2-dihexadecanoyl-sn-glycerol-3-phosphate(2-) => 2-hexadecanoyl-sn-glycerol 3-phosphate + hexadecanoate  (periplasm)
   Genes: MILNIBAC_02701

462. Cardiolipin synthase (periplasmic, n-C16:1)
   2 Phosphatidylglycerol (dihexadec-9-enoyl, n-C16:1) <=> Cardiolipin (tetrahexadec-9-enoyl, n-C16:1) + glycerol  (periplasm)
   Genes: MILNIBAC_00903 or MILNIBAC_01402

463. Cardiolipin hydrolase (periplasm, n-C16:1)
   Cardiolipin (tetrahexadec-9-enoyl, n-C16:1) + H2O => hydron + 1,2-dihexadec-9-enoyl-sn-glycerol 3-phosphate + Phosphatidylglycerol (dihexadec-9-enoyl, n-C16:1)  (periplasm)

464. Phosphatidate phosphatase (periplasmic, n-C16:1)
   H2O + 1,2-dihexadec-9-enoyl-sn-glycerol 3-phosphate => 1,2-di-palmitoleoyl-2-sn-glycerol + phosphate  (periplasm)
   Genes: MILNIBAC_00873

465. Phospholipase A2 (phosphatidate, n-C16:1) (periplasm)
   H2O + 1,2-dihexadec-9-enoyl-sn-glycerol 3-phosphate => 1-hexadec-9-enoyl-sn-glycerol 3-phosphate + hydron + palmitoleate  (periplasm)
   Genes: MILNIBAC_02701

466. Lysophospholipase L1 (2-acylglycerophosphotidate, n-C16:1) (periplasm)
   1-hexadec-9-enoyl-sn-glycerol 3-phosphate + H2O => sn-glycerol 3-phosphate(2-) + hydron + palmitoleate  (periplasm)
   Genes: MILNIBAC_01669

467. Phospholipase A1 (phosphatidate, n-C16:1) (periplasm)
   H2O + 1,2-dihexadec-9-enoyl-sn-glycerol 3-phosphate => 2-hexadec-9-enoyl-sn-glycerol 3-phosphate + palmitoleate  (periplasm)
   Genes: MILNIBAC_02701

468. Phospholipase A1 (phosphatidylglycerol, n-C16:1) (periplasm)
   H2O + Phosphatidylglycerol (dihexadec-9-enoyl, n-C16:1) => 2-Acyl-sn-glycero-3-phosphoglycerol (n-C16:1) + hydron + palmitoleate  (periplasm)
   Genes: MILNIBAC_02701

469. Phospholipase A2 (phosphatidylglycerol, n-C16:1) (periplasm)
   H2O + Phosphatidylglycerol (dihexadec-9-enoyl, n-C16:1) => 1-Acyl-sn-glycero-3-phosphoglycerol (n-C16:1) + hydron + palmitoleate  (periplasm)
   Genes: MILNIBAC_02701

470. Lysophospholipase L1 (2-acylglycerophosphoglycerol, n-C16:1) (periplasm)
   1-Acyl-sn-glycero-3-phosphoglycerol (n-C16:1) + H2O => sn-glycero-3-phosphoglycerol(1-) + hydron + palmitoleate  (periplasm)
   Genes: MILNIBAC_01669

471. Cardiolipin synthase (periplasmic, n-C14:1)
   2 Phosphatidylglycerol (ditetradec-7-enoyl, n-C14:1) <=> Cardiolipin (tetratetradec-7-enoyl, n-C14:1) + glycerol  (periplasm)
   Genes: MILNIBAC_00903 or MILNIBAC_01402

472. Cardiolipin hydrolase (periplasm, n-C14:1)
   Cardiolipin (tetratetradec-7-enoyl, n-C14:1) + H2O => hydron + 1,2-ditetradec-7-enoyl-sn-glycerol 3-phosphate + Phosphatidylglycerol (ditetradec-7-enoyl, n-C14:1)  (periplasm)

473. Phosphatidate phosphatase (periplasmic, n-C14:1)
   H2O + 1,2-ditetradec-7-enoyl-sn-glycerol 3-phosphate => 1,2-di-(7Z-tetradecenoyl)-sn-glycerol + phosphate  (periplasm)
   Genes: MILNIBAC_00873

474. Phospholipase A2 (phosphatidate, n-C14:1) (periplasm)
   H2O + 1,2-ditetradec-7-enoyl-sn-glycerol 3-phosphate => 1-tetradec-7-enoyl-sn-glycerol 3-phosphate + hydron + myristoleate  (periplasm)
   Genes: MILNIBAC_02701

475. Lysophospholipase L1 (2-acylglycerophosphotidate, n-C14:1) (periplasm)
   1-tetradec-7-enoyl-sn-glycerol 3-phosphate + H2O => sn-glycerol 3-phosphate(2-) + hydron + myristoleate  (periplasm)
   Genes: MILNIBAC_01669

476. Phospholipase A1 (phosphatidate, n-C14:1) (periplasm)
   H2O + 1,2-ditetradec-7-enoyl-sn-glycerol 3-phosphate => 2-tetradec-7-enoyl-sn-glycerol 3-phosphate + myristoleate  (periplasm)
   Genes: MILNIBAC_02701

477. Phospholipase A1 (phosphatidylglycerol, n-C14:1) (periplasm)
   H2O + Phosphatidylglycerol (ditetradec-7-enoyl, n-C14:1) => 2-Acyl-sn-glycero-3-phosphoglycerol (n-C14:1) + hydron + myristoleate  (periplasm)
   Genes: MILNIBAC_02701

478. Phospholipase A2 (phosphatidylglycerol, n-C14:1) (periplasm)
   H2O + Phosphatidylglycerol (ditetradec-7-enoyl, n-C14:1) => 1-Acyl-sn-glycero-3-phosphoglycerol (n-C14:1) + hydron + myristoleate  (periplasm)
   Genes: MILNIBAC_02701

479. Lysophospholipase L1 (2-acylglycerophosphoglycerol, n-C14:1) (periplasm)
   1-Acyl-sn-glycero-3-phosphoglycerol (n-C14:1) + H2O => sn-glycero-3-phosphoglycerol(1-) + hydron + myristoleate  (periplasm)
   Genes: MILNIBAC_01669

480. Phosphatidylglycerol phosphate phosphatase (periplasm, n-C14:1)
   H2O + Phosphatidylglycerophosphate (ditetradec-7-enoyl, n-C14:1) => Phosphatidylglycerol (ditetradec-7-enoyl, n-C14:1) + phosphate  (periplasm)
   Genes: MILNIBAC_01747 or MILNIBAC_00873

481. Phosphatidylglycerol phosphate phosphatase (periplasm, n-C16:0)
   H2O + Phosphatidylglycerophosphate (dihexadecanoyl, n-C16:0) => Phosphatidylglycerol (dihexadecanoyl, n-C16:0) + phosphate  (periplasm)
   Genes: MILNIBAC_01747 or MILNIBAC_00873

482. Phosphatidylglycerol phosphate phosphatase (periplasm, n-C18:0)
   H2O + Phosphatidylglycerophosphate (dioctadecanoyl, n-C18:0) => Phosphatidylglycerol (dioctadecanoyl, n-C18:0) + phosphate  (periplasm)
   Genes: MILNIBAC_01747 or MILNIBAC_00873

483. Lysophospholipase L2 (2-acylglycerophosphotidate, n-C14:1)
   2-tetradec-7-enoyl-sn-glycerol 3-phosphate + H2O => sn-glycerol 3-phosphate(2-) + 2 hydron + myristoleate  (cytosol)
   Genes: MILNIBAC_02697

484. Phosphatidylglycerol synthase (n-C16:0)
   CDP-dipalmitoyl-sn-glycerol(2-) + sn-glycerol 3-phosphate(2-) => cytidine 5'-monophosphate(2-) + hydron + Phosphatidylglycerophosphate (dihexadecanoyl, n-C16:0)  (cytosol)
   Genes: MILNIBAC_00212

485. Phosphatidylglycerol phosphate phosphatase (n-C16:0)
   H2O + Phosphatidylglycerophosphate (dihexadecanoyl, n-C16:0) => Phosphatidylglycerol (dihexadecanoyl, n-C16:0) + phosphate  (cytosol)
   Genes: MILNIBAC_01747 or MILNIBAC_00873

486. Murein crosslinking transpeptidase 1A:(A2pm->D-ala) (periplasm)
   Two linked disacharide pentapeptide murein units (uncrosslinked, middle of chain) => D-alanine + Two disacharide linked murein units, pentapeptide crosslinked tetrapeptide (A2pm->D-ala) (middle of chain)  (periplasm)
   Genes: (MILNIBAC_01552 and MILNIBAC_02056 and MILNIBAC_03156) or (MILNIBAC_01552 and MILNIBAC_02056 and MILNIBAC_01993)

487. Murein D,D-carboxypeptidase (murein5px4p) (periplasm)
   H2O + Two disacharide linked murein units, pentapeptide crosslinked tetrapeptide (A2pm->D-ala) (middle of chain) => D-alanine + Two disacharide linked murein units, tetrapeptide corsslinked tetrapeptide (A2pm->D-ala) (middle of chain)  (periplasm)
   Genes: MILNIBAC_01555 or MILNIBAC_03350 or MILNIBAC_01351 or MILNIBAC_00105 or MILNIBAC_01788 or MILNIBAC_04101

488. Murein D,D-endopeptidase (murein4px4p) (periplasm)
   H2O + Two disacharide linked murein units, tetrapeptide corsslinked tetrapeptide (A2pm->D-ala) (middle of chain) => Two linked disacharide tetrapeptide murein units (uncrosslinked, middle of chain)  (periplasm)
   Genes: MILNIBAC_03350 or MILNIBAC_04186 or MILNIBAC_04366 or MILNIBAC_00487 or MILNIBAC_00265 or MILNIBAC_04325 or MILNIBAC_01788

489. Murein lytic transglycosylase (murein4p4p) (periplasm)
   Two linked disacharide tetrapeptide murein units (uncrosslinked, middle of chain) => 2 N-Acetyl-D-glucosamine(anhydrous)N-Acetylmuramyl-tetrapeptide  (periplasm)
   Genes: MILNIBAC_03575 or MILNIBAC_02145 or MILNIBAC_03739 or MILNIBAC_03864 or MILNIBAC_00962 or MILNIBAC_03975 or MILNIBAC_01930 or MILNIBAC_01097

490. N-Acetyl-D-glucosamine(anhydrous)N-Acetylmuramyl-tetrapeptide amidase (periplasm)
   N-Acetyl-D-glucosamine(anhydrous)N-Acetylmuramyl-tetrapeptide + H2O => L-alanine-D-glutamate-meso-2,6-diaminoheptanedioate-D-alanine + N-Acetyl-D-glucosamine(anhydrous)N-Acetylmuramic acid  (periplasm)
   Genes: MILNIBAC_03737 or MILNIBAC_02339 or MILNIBAC_04096 or MILNIBAC_01323

491. Tetrapeptide L,D-carboxypeptidase (periplasm)
   L-alanine-D-glutamate-meso-2,6-diaminoheptanedioate-D-alanine + H2O => L-alanine-D-glutamate-meso-2,6-diaminoheptanedioate + D-alanine  (periplasm)
   Genes: MILNIBAC_04325

492. N-Acetyl-D-glucosamine(anhydrous)N-Acetylmuramyl-tetrapeptide L,D-carboxypeptidase (periplasmic)
   N-Acetyl-D-glucosamine(anhydrous)N-Acetylmuramyl-tetrapeptide + H2O => D-alanine + N-Acetyl-D-glucosamine(anhydrous)N-Acetylmuramyl-tripeptide  (periplasm)
   Genes: MILNIBAC_04325

493. N-Acetyl-D-glucosamine(anhydrous)N-Acetylmuramyl-tripeptide amidase (periplasm)
   N-Acetyl-D-glucosamine(anhydrous)N-Acetylmuramyl-tripeptide + H2O => L-alanine-D-glutamate-meso-2,6-diaminoheptanedioate + N-Acetyl-D-glucosamine(anhydrous)N-Acetylmuramic acid  (periplasm)
   Genes: MILNIBAC_02339 or MILNIBAC_04096 or MILNIBAC_03737 or MILNIBAC_01323

494. Murein L,D-carboxypeptidase (murein4p4p) (periplasm)
   H2O + Two linked disacharide tetrapeptide murein units (uncrosslinked, middle of chain) => D-alanine + Two linked disacharide tetrapeptide and tripeptide murein units (uncrosslinked, middle of chain)  (periplasm)
   Genes: MILNIBAC_01265 or MILNIBAC_00134 or MILNIBAC_01081 or MILNIBAC_00463 or MILNIBAC_01372

495. Murein L,D-carboxypeptidase (murein4p3p) (periplasm)
   H2O + Two linked disacharide tetrapeptide and tripeptide murein units (uncrosslinked, middle of chain) => D-alanine + Two linked disacharide tripeptide murein units (uncrosslinked, middle of chain)  (periplasm)
   Genes: MILNIBAC_01081 or MILNIBAC_01372 or MILNIBAC_00134 or MILNIBAC_00463 or MILNIBAC_01265

496. Murein lytic transglycosylase (murein3p3p) (periplasm)
   Two linked disacharide tripeptide murein units (uncrosslinked, middle of chain) => 2 N-Acetyl-D-glucosamine(anhydrous)N-Acetylmuramyl-tripeptide  (periplasm)
   Genes: MILNIBAC_02145 or MILNIBAC_03739 or MILNIBAC_03864 or MILNIBAC_00962 or MILNIBAC_03575 or MILNIBAC_03975 or MILNIBAC_01930 or MILNIBAC_01097

497. Murein lytic transglycosylase (murein4p3p) (periplasm)
   Two linked disacharide tetrapeptide and tripeptide murein units (uncrosslinked, middle of chain) => N-Acetyl-D-glucosamine(anhydrous)N-Acetylmuramyl-tripeptide + N-Acetyl-D-glucosamine(anhydrous)N-Acetylmuramyl-tetrapeptide  (periplasm)
   Genes: MILNIBAC_03575 or MILNIBAC_02145 or MILNIBAC_03739 or MILNIBAC_03864 or MILNIBAC_00962 or MILNIBAC_03975 or MILNIBAC_01930 or MILNIBAC_01097

498. Murein L,D-carboxypeptidase (murein5px4p) (periplasm)
   H2O + Two disacharide linked murein units, pentapeptide crosslinked tetrapeptide (A2pm->D-ala) (middle of chain) => D-alanyl-D-alanine zwitterion + Two disacharide linked murein units, tripeptide crosslinked tetrapeptide (A2pm->D-ala) (middle of chain)  (periplasm)
   Genes: MILNIBAC_01265 or MILNIBAC_00134 or MILNIBAC_01081 or MILNIBAC_00463 or MILNIBAC_01372

499. Murein D,D-endopeptidase (murein3px4p) (periplasm)
   H2O + Two disacharide linked murein units, tripeptide crosslinked tetrapeptide (A2pm->D-ala) (middle of chain) => Two linked disacharide tetrapeptide and tripeptide murein units (uncrosslinked, middle of chain)  (periplasm)
   Genes: MILNIBAC_03350 or MILNIBAC_04186 or MILNIBAC_04366 or MILNIBAC_00487 or MILNIBAC_00265 or MILNIBAC_04325 or MILNIBAC_01788

500. Murein D,D-endopeptidase (murein5px4p) (periplasm)
   H2O + Two disacharide linked murein units, pentapeptide crosslinked tetrapeptide (A2pm->D-ala) (middle of chain) => Two linked disacharide pentapeptide and tetrapeptide murein units (uncrosslinked, middle of chain)  (periplasm)
   Genes: MILNIBAC_03350 or MILNIBAC_04186 or MILNIBAC_04366 or MILNIBAC_04325 or MILNIBAC_01788 or MILNIBAC_00487 or MILNIBAC_00265

501. Murein D,D-carboxypeptidase (murein5p4p) (periplasm)
   H2O + Two linked disacharide pentapeptide and tetrapeptide murein units (uncrosslinked, middle of chain) => D-alanine + Two linked disacharide tetrapeptide murein units (uncrosslinked, middle of chain)  (periplasm)
   Genes: MILNIBAC_01555 or MILNIBAC_03350 or MILNIBAC_01351 or MILNIBAC_00105 or MILNIBAC_04101 or MILNIBAC_01788

502. Murein crosslinking transpeptidase 1A:(A2pm->D-ala) (periplasm)
   Three linked disacharide pentapeptide murein units (uncrosslinked, middle of chain) => 2 D-alanine + Three disacharide linked murein units (pentapeptide crosslinked tetrapeptide (A2pm->D-ala) tetrapeptide corsslinked tetrapeptide (A2pm->D-ala)) (middle of chain)  (periplasm)
   Genes: (MILNIBAC_01552 and MILNIBAC_02056 and MILNIBAC_03156) or (MILNIBAC_01552 and MILNIBAC_02056 and MILNIBAC_01993)

503. Murein D,D-carboxypeptidase (murein5px4px4p) (periplasm)
   H2O + Three disacharide linked murein units (pentapeptide crosslinked tetrapeptide (A2pm->D-ala) tetrapeptide corsslinked tetrapeptide (A2pm->D-ala)) (middle of chain) => D-alanine + Three disacharide linked murein units (tetrapeptide crosslinked tetrapeptide (A2pm->D-ala) & tetrapeptide corsslinked tetrapeptide (A2pm->D-ala)) (middle of chain)  (periplasm)
   Genes: MILNIBAC_01555 or MILNIBAC_03350 or MILNIBAC_01351 or MILNIBAC_00105 or MILNIBAC_04101 or MILNIBAC_01788

504. Murein D,D-endopeptidase (murein4px4px4p) (periplasm)
   H2O + Three disacharide linked murein units (tetrapeptide crosslinked tetrapeptide (A2pm->D-ala) & tetrapeptide corsslinked tetrapeptide (A2pm->D-ala)) (middle of chain) => Three disacharide linked murein units (tetrapeptide crosslinked tetrapeptide (A2pm->D-ala), one uncrosslinked tetrapaptide) (middle of chain)  (periplasm)
   Genes: MILNIBAC_03350 or MILNIBAC_04186 or MILNIBAC_04366 or MILNIBAC_01788 or MILNIBAC_04325 or MILNIBAC_00487 or MILNIBAC_00265

505. Murein lytic transglycosylase (murein4px4p4p) (periplasm)
   Three disacharide linked murein units (tetrapeptide crosslinked tetrapeptide (A2pm->D-ala), one uncrosslinked tetrapaptide) (middle of chain) => N-Acetyl-D-glucosamine(anhydrous)N-Acetylmuramyl-tetrapeptide + Two disacharide linked murein units, tetrapeptide corsslinked tetrapeptide (A2pm->D-ala) (middle of chain)  (periplasm)
   Genes: MILNIBAC_02145 or MILNIBAC_03739 or MILNIBAC_03864 or MILNIBAC_00962 or MILNIBAC_03575 or MILNIBAC_03975 or MILNIBAC_01930 or MILNIBAC_01097

506. Murein crosslinking transpeptidase 1B:(A2pm->A2pm) (periplasm)
   Two linked disacharide pentapeptide murein units (uncrosslinked, middle of chain) => D-alanyl-D-alanine zwitterion + Two disacharide linked murein units, pentapeptide corsslinked tripeptide (A2pm->A2pm) (middle of chain)  (periplasm)
   Genes: MILNIBAC_00463 or MILNIBAC_01265

507. Murein L,D-carboxypeptidase (murein5px3p) (periplasm)
   H2O + Two disacharide linked murein units, pentapeptide corsslinked tripeptide (A2pm->A2pm) (middle of chain) => D-alanyl-D-alanine zwitterion + Two disacharide linked murein units, tripeptide crosslinked tripeptide (A2pm->A2pm) (middle of chain)  (periplasm)
   Genes: MILNIBAC_01265 or MILNIBAC_00134 or MILNIBAC_01081 or MILNIBAC_00463 or MILNIBAC_01372

508. Murein L,D-endopeptidase (murein3px3p) (periplasm)
   H2O + Two disacharide linked murein units, tripeptide crosslinked tripeptide (A2pm->A2pm) (middle of chain) => Two linked disacharide tripeptide murein units (uncrosslinked, middle of chain)  (periplasm)
   Genes: MILNIBAC_04186

509. Murein L,D-endopeptidase (murein5px3p) (periplasm)
   H2O + Two disacharide linked murein units, pentapeptide corsslinked tripeptide (A2pm->A2pm) (middle of chain) => Two linked disacharide pentapeptide and tripeptide murein units (uncrosslinked, middle of chain)  (periplasm)
   Genes: MILNIBAC_04186

510. Murein D,D-carboxypeptidase (murein5p3p) (periplasm)
   H2O + Two linked disacharide pentapeptide and tripeptide murein units (uncrosslinked, middle of chain) => D-alanine + Two linked disacharide tetrapeptide and tripeptide murein units (uncrosslinked, middle of chain)  (periplasm)
   Genes: MILNIBAC_01555 or MILNIBAC_03350 or MILNIBAC_01351 or MILNIBAC_00105 or MILNIBAC_04101 or MILNIBAC_01788

511. DsbC:glutathione thiotransferase
   Protein disulfide isomerase II (oxidized) + 2 glutathionate(1-) => Protein disulfide isomerase II (reduced) + glutathione disulfide(2-)  (periplasm)
   Genes: MILNIBAC_03651

512. DsbG:glutathione thiotransferase
   Periplasmic disulfide isomerase/thiol-disulphide oxidase (oxidized) + 2 glutathionate(1-) => Periplasmic disulfide isomerase/thiol-disulphide oxidase (reduced) + glutathione disulfide(2-)  (periplasm)
   Genes: MILNIBAC_01582

513. Phospholipase A2 (phosphatidylethanolamine, n-C14:1) (periplasm)
   H2O + Phosphatidylethanolamine (ditetradec-7-enoyl, n-C14:1) => 1-Acyl-sn-glycero-3-phosphoethanolamine (n-C14:1) + hydron + myristoleate  (periplasm)
   Genes: MILNIBAC_02701

514. Lysophospholipase L1 (2-acylglycerophosphoethanolamine, n-C14:1) (periplasm)
   1-Acyl-sn-glycero-3-phosphoethanolamine (n-C14:1) + H2O => glycerophosphatidylethanolamine + hydron + myristoleate  (periplasm)
   Genes: MILNIBAC_01669

515. Phospholipase A2 (phosphatidylethanolamine, n-C18:1) (periplasm)
   H2O + Phosphatidylethanolamine (dioctadec-11-enoyl, n-C18:1) => 1-Acyl-sn-glycero-3-phosphoethanolamine (n-C18:1) + hydron + oleate  (periplasm)
   Genes: MILNIBAC_02701

516. Lysophospholipase L1 (2-acylglycerophosphoethanolamine, n-C18:1) (periplasm)
   1-Acyl-sn-glycero-3-phosphoethanolamine (n-C18:1) + H2O => glycerophosphatidylethanolamine + hydron + oleate  (periplasm)
   Genes: MILNIBAC_01669

517. Phospholipase A2 (phosphatidylethanolamine, n-C14:0) (periplasm)
   H2O + Phosphatidylethanolamine (ditetradecanoyl, n-C14:0) => 1-myristoyl-sn-glycero-3-phosphoethanolamine zwitterion + hydron + tetradecanoate  (periplasm)
   Genes: MILNIBAC_02701

518. Murein D,D-carboxypeptidase (murein5p5p) (periplasm)
   H2O + Two linked disacharide pentapeptide murein units (uncrosslinked, middle of chain) => D-alanine + Two linked disacharide pentapeptide and tetrapeptide murein units (uncrosslinked, middle of chain)  (periplasm)
   Genes: MILNIBAC_01555 or MILNIBAC_03350 or MILNIBAC_01351 or MILNIBAC_00105 or MILNIBAC_04101 or MILNIBAC_01788

519. N-Acetyl-D-glucosamine(anhydrous)N-Acetylmuramyl-tetrapeptide beta -1,4-N-acetylglucosaminidase
   N-Acetyl-D-glucosamine(anhydrous)N-Acetylmuramyl-tetrapeptide + H2O => N-acetyl-D-glucosamine + 1,6-anhydrous-N-Acetylmuramyl-tetrapeptide  (cytosol)
   Genes: MILNIBAC_01087

520. Anhydrous-N-Acetylmuramyl-tetrapeptide L,D-carboxypeptidase
   1,6-anhydrous-N-Acetylmuramyl-tetrapeptide + H2O => D-alanine + 1,6-anhydrous-N-Acetylmuramyl-tripeptide  (cytosol)
   Genes: MILNIBAC_00963

521. Anhydrous-N-Acetylmuramyl-tetrapeptide amidase
   1,6-anhydrous-N-Acetylmuramyl-tetrapeptide + H2O => L-alanine-D-glutamate-meso-2,6-diaminoheptanedioate-D-alanine + 1,6-anhydro-N-acetyl-beta-muramate  (cytosol)
   Genes: MILNIBAC_02032

522. Murein L,D-carboxypeptidase (murein5p5p) (periplasm)
   H2O + Two linked disacharide pentapeptide murein units (uncrosslinked, middle of chain) => D-alanyl-D-alanine zwitterion + Two linked disacharide pentapeptide and tripeptide murein units (uncrosslinked, middle of chain)  (periplasm)
   Genes: MILNIBAC_01081 or MILNIBAC_00463 or MILNIBAC_01372 or MILNIBAC_01265 or MILNIBAC_00134

523. Phosphatidylglycerol phosphate phosphatase (periplasm, n-C14:0)
   H2O + Phosphatidylglycerophosphate (didodecanoyl, n-C12:0) => Phosphatidylglycerol (didodecanoyl, n-C12:0) + phosphate  (periplasm)
   Genes: MILNIBAC_01747 or MILNIBAC_00873

524. Phosphatidylglycerol phosphate phosphatase (periplasm, n-C18:1)
   H2O + Phosphatidylglycerophosphate (dioctadec-11-enoyl, n-C18:1) => Phosphatidylglycerol (dioctadec-11-enoyl, n-C18:1) + phosphate  (periplasm)
   Genes: MILNIBAC_01747 or MILNIBAC_00873

525. Lysophospholipase L2 (2-acylglycerophosphoglycerol, n-C14:0)
   2-Acyl-sn-glycero-3-phosphoglycerol (n-C14:0) + H2O => sn-glycero-3-phosphoglycerol(1-) + hydron + tetradecanoate  (cytosol)
   Genes: MILNIBAC_02697

526. Lysophospholipase L2 (2-acylglycerophosphoglycerol, n-C16:0)
   2-Acyl-sn-glycero-3-phosphoglycerol (n-C16:0) + H2O => sn-glycero-3-phosphoglycerol(1-) + hydron + hexadecanoate  (cytosol)
   Genes: MILNIBAC_02697

527. Lysophospholipase L2 (2-acylglycerophosphoglycerol, n-C12:0)
   2-Acyl-sn-glycero-3-phosphoglycerol (n-C12:0) + H2O => dodecanoate + sn-glycero-3-phosphoglycerol(1-) + hydron  (cytosol)
   Genes: MILNIBAC_02697

528. Phosphoethanolamine transferase (c-C16:1)
   (Kdo)2-lipid A(6-) (E. coli) + Phosphatidylethanolamine (dihexadec-9enoyl, n-C16:1) => 1,2-di-palmitoleoyl-2-sn-glycerol + Phosphoethanolamine KDO(2)-lipid (A)  (periplasm)
   Genes: MILNIBAC_02997

529. Phosphatidylserine syntase (n-C16:0)
   CDP-dipalmitoyl-sn-glycerol(2-) + L-serine => cytidine 5'-monophosphate(2-) + hydron + Phosphatidylserine (dihexadecanoyl, n-C16:0)  (cytosol)
   Genes: MILNIBAC_03948

530. Phosphatidylglycerol phosphate phosphatase (periplasm, n-C16:1)
   H2O + Phosphatidylglycerophosphate (dihexadec-9-enoyl, n-C16:1) => Phosphatidylglycerol (dihexadec-9-enoyl, n-C16:1) + phosphate  (periplasm)
   Genes: MILNIBAC_01747 or MILNIBAC_00873

531. Phospholipase A1 (phosphatidylethanolamine, n-C14:1) (periplasm)
   H2O + Phosphatidylethanolamine (ditetradec-7-enoyl, n-C14:1) => 2-Acyl-sn-glycero-3-phosphoethanolamine (n-C14:1) + hydron + myristoleate  (periplasm)
   Genes: MILNIBAC_02701

532. Lysophospholipase L2 (2-acylglycerophosphoethanolamine, n-C12:0)
   2-Acyl-sn-glycero-3-phosphoethanolamine (n-C12:0) + H2O => dodecanoate + glycerophosphatidylethanolamine + hydron  (cytosol)
   Genes: MILNIBAC_02697

533. Phospholipase A2 (phosphatidylethanolamine, n-C12:0) (periplasm)
   H2O + Phosphatidylethanolamine (didodecanoyl, n-C12:0) => PE(12:0/0:0) + dodecanoate + hydron  (periplasm)
   Genes: MILNIBAC_02701

534. Lysophospholipase L2 (2-acylglycerophosphotidate, n-C12:0)
   2-dodecanoyl-sn-glycerol 3-phosphate + H2O => dodecanoate + sn-glycerol 3-phosphate(2-) + 2 hydron  (cytosol)
   Genes: MILNIBAC_02697

535. Phospholipase A2 (phosphatidylethanolamine, n-C16:1) (periplasm)
   H2O + Phosphatidylethanolamine (dihexadec-9enoyl, n-C16:1) => 1-Acyl-sn-glycero-3-phosphoethanolamine (n-C16:1) + hydron + palmitoleate  (periplasm)
   Genes: MILNIBAC_02701

536. Lysophospholipase L1 (2-acylglycerophosphoethanolamine, n-C16:1) (periplasm)
   1-Acyl-sn-glycero-3-phosphoethanolamine (n-C16:1) + H2O => glycerophosphatidylethanolamine + hydron + palmitoleate  (periplasm)
   Genes: MILNIBAC_01669

537. Lysophospholipase L2 (2-acylglycerophosphotidate, n-C14:0)
   2-tetradecanoyl-sn-glycerol 3-phosphate + H2O => sn-glycerol 3-phosphate(2-) + 2 hydron + tetradecanoate  (cytosol)
   Genes: MILNIBAC_02697

538. Lysophospholipase L2 (2-acylglycerophosphotidate, n-C16:0)
   2-hexadecanoyl-sn-glycerol 3-phosphate + H2O => sn-glycerol 3-phosphate(2-) + 2 hydron + hexadecanoate  (cytosol)
   Genes: MILNIBAC_02697

539. Lysophospholipase L2 (2-acylglycerophosphotidate, n-C16:1)
   2-hexadec-9-enoyl-sn-glycerol 3-phosphate + H2O => sn-glycerol 3-phosphate(2-) + 2 hydron + palmitoleate  (cytosol)
   Genes: MILNIBAC_02697

540. Lysophospholipase L2 (2-acylglycerophosphotidate, n-C18:0)
   2-octadecanoyl-sn-glycerol 3-phosphate + H2O => sn-glycerol 3-phosphate(2-) + 2 hydron + octadecanoate  (cytosol)
   Genes: MILNIBAC_02697

541. Lysophospholipase L2 (2-acylglycerophosphotidate, n-C18:1)
   2-octadec-11-enoyl-sn-glycerol 3-phosphate + H2O => sn-glycerol 3-phosphate(2-) + 2 hydron + oleate  (cytosol)
   Genes: MILNIBAC_02697

542. Cyclic pyranopterin monophosphate synthase
   GTP(4-) + H2O => Cyclic pyranopterin monophosphate + diphosphate(3-)  (cytosol)
   Genes: MILNIBAC_01410 and MILNIBAC_01412

543. Lipoate-ATP adenylate transferase
   ATP(4-) + (R)-lipoic acid => Lipoyl-AMP + diphosphate(3-)  (cytosol)
   Genes: MILNIBAC_02151

544. Lipoyl-adenylate protein ligase
   Lipoyl-AMP => adenosine 5'-monophosphate(2-) + Lipoate (protein bound)  (cytosol)
   Genes: MILNIBAC_02151

545. 1-O-Methyl-Beta-D-glucuronidase
   H2O + 1-O-methyl-Beta-D-glucuronate => D-glucopyranuronate + methanol  (cytosol)
   Genes: MILNIBAC_00526

546. Enterochelin Esterase (Fe containing)
   Fe-enterobactin + H2O => 2-3-dihydroxybenzoylserine trimer-Fe-III  (cytosol)
   Genes: MILNIBAC_01603

547. Fe(III)-(2,3-dihydroxybenzoylserine)3 reductase via NADPH
   2 2-3-dihydroxybenzoylserine trimer-Fe-III + NADPH(4-) => 2 2-3-dihydroxybenzoylserine trimer + 2 iron(2+) + 3 hydron + NADP(3-)  (cytosol)
   Genes: MILNIBAC_03462

548. tellurite methyltransferase
   (S)-S-adenosyl-L-methionine + tellurite => S-adenosyl-L-homocysteine zwitterion + methanetelluronate(1-)  (cytosol)
   Genes: MILNIBAC_00691

549. Phospho-AI-2 isomerase
   (2S)-2-hydroxy-3,4-diketopentyl phosphate(2-) => 3-hydroxy-5-phosphonooxypentane-2,4-dione  (cytosol)
   Genes: MILNIBAC_00597

550. ?-D-xyloside xylohydrolase
   H2O + Isoprimeverose => D-glucopyranose + D-xylopyranose  (cytosol)
   Genes: MILNIBAC_02884

551. Phosphoethanolamine transferase (c-C16:1)
   (Kdo)2-lipid A(6-) (E. coli) + Phosphatidylethanolamine (dioctadec-11-enoyl, n-C18:1) => 1,2-di-[(11Z)-octadecenoyl]glycerol + Phosphoethanolamine KDO(2)-lipid (A)  (periplasm)
   Genes: MILNIBAC_02997

552. Acid phosphatase (FMN)
   FMN + H2O => phosphate + riboflavin  (periplasm)
   Genes: MILNIBAC_01780

553. 2-hydroxycyclohepta-1,4,6-triene-1-carboxyl-CoA thioesterase
   2-hydroxycyclohepta-1,4,6-triene-1-carboxyl-CoA + H2O => 2-hydroxycyclohepta-1,4,6-triene-1-carboxylate + coenzyme A(4-)  (cytosol)
   Genes: MILNIBAC_00714

554. cyclic bis(3'->5')diguanylate 3'-guanylylhydrolase
   Ecoli_panGEMs__C16463 + H2O => pGpG(3-)  (cytosol)
   Genes: MILNIBAC_00323 and MILNIBAC_01357 and MILNIBAC_04324 and MILNIBAC_04133 and MILNIBAC_03017 and MILNIBAC_02445 and MILNIBAC_01706 and MILNIBAC_00990

555. S-adenosyl-L-methionine:tRNA 5-(aminomethyl)-2-thiouridylate N-methyltransferase
   Ecoli_panGEMs__C11478 + (S)-S-adenosyl-L-methionine => Ecoli_panGEMs__C04728 + S-adenosyl-L-homocysteine zwitterion  (cytosol)
   Genes: MILNIBAC_04190

556. 6-carboxy-5,6,7,8-tetrahydropterin ammonia-lyase
   Ecoli_panGEMs__cph4 => 7-carboxylato-7-deazaguanine + Ecoli_panGEMs__nh4  (cytosol)
   Genes: MILNIBAC_03781

557. acyl-CoA:L-glutamine N-acyltransferase
   Ecoli_panGEMs__acoa + L-glutamine => Ecoli_panGEMs__C02716 + coenzyme A(4-)  (cytosol)
   Genes: MILNIBAC_03709

558. N4-acetylcytidine amidohydrolase
   Ecoli_panGEMs__C22293 + H2O => acetate + cytidine  (cytosol)
   Genes: MILNIBAC_03643

559. peptidylproline cis-trans-isomerase
   Ecoli_panGEMs__C03798 => Ecoli_panGEMs__C03633  (cytosol)
   Genes: MILNIBAC_03205 and MILNIBAC_03188 and MILNIBAC_02751 and MILNIBAC_02293 and MILNIBAC_02110 and MILNIBAC_01645

560. ferrocytochrome-c:hydrogen-peroxide oxidoreductase
   2 Ecoli_panGEMs__focytcc553 + Ecoli_panGEMs__h2o2 => 2 Ecoli_panGEMs__ficytc + 2 H2O  (cytosol)
   Genes: MILNIBAC_03028

561. [Wnt]-O-(9Z)-hexadec-9-enoyl-L-serine acylhydrolase
   Ecoli_panGEMs__C21171 + H2O => Ecoli_panGEMs__C08362 + Ecoli_panGEMs__C21172  (cytosol)
   Genes: MILNIBAC_02318 and MILNIBAC_01504

562. dolichyl beta-D-glucosyl-phosphate:alpha-D-Glc-(1->3)-alpha-D-Glc-(1->3)-alpha-D-Man-(1->2)-alpha-D-Man-(1->2)-alpha-D-Man-(1->3)-[alpha-D-Man-(1->2)-alpha-D-Man-(1->3)-[alpha-D-Man-(1->2)-alpha-D-Man-(1->6)]-alpha-D-Man-(1->6)]-beta-D-Man-(1->4)-beta-D-GlcNAc-(1->4)-alpha-D-GlcNAc-diphosphodolichol alpha-1,2-glucosyltransferase (configuration-retaining)
   Ecoli_panGEMs__G10599 + Ecoli_panGEMs__G10618 => Ecoli_panGEMs__G00008 + Ecoli_panGEMs__G10622  (cytosol)
   Genes: MILNIBAC_01798

563. CDP-diacylglycerol:phosphatidylglycerol diacylglycerolphosphotransferase (CMP-forming)
   Ecoli_panGEMs__cdpdag_cho + Ecoli_panGEMs__pglyc_cho => Ecoli_panGEMs__clpn_cho + cytidine 5'-monophosphate(2-)  (cytosol)
   Genes: MILNIBAC_01146

564. glutathione gamma-glutamyl cyclotransferase (5-oxo-L-proline producing)
   glutathionate(1-) => Ecoli_panGEMs__5oxpro + L-cysteinylglycine zwitterion  (cytosol)
   Genes: MILNIBAC_00784 and MILNIBAC_00934

565. 2-O-(alpha-D-mannosyl)-3-phosphoglycerate phosphohydrolase
   Ecoli_panGEMs__C11516 + H2O => Ecoli_panGEMs__manglyc + phosphate  (cytosol)
   Genes: MILNIBAC_00170

566. ATP:D-ribulose 5-phosphotransferase
   ATP(4-) + D-ribulose => ADP(3-) + D-ribulose 5-phosphate(2-)  (cytosol)
   Genes: MILNIBAC_03754

567. Ferrichrome Fe(III)-loading reaction (spontaneous)
   iron(3+) + Ferrichrome minus Fe(III) => Ferrichrome  (extracellular space)
   Genes: none (spontaneous)

568. Aerobactin Fe-loading reaction (spontaneous)
   aerobactinate(3-) + iron(3+) => Aerobactin  (extracellular space)
   Genes: none (spontaneous)

569. Ferroxamine Fe3-loading reaction (spontaneous)
   iron(3+) + Ferroxamine minus Fe(3) => Generic ferrioxamine-Fe-III  (extracellular space)
   Genes: none (spontaneous)

570. Enterobactin Fe(III) binding (spontaneous)
   enterobactin + iron(3+) => Fe-enterobactin  (extracellular space)
   Genes: none (spontaneous)

571. Fe(III) hydroxamate Fe-loading reaction (spontaneaous)
   iron(3+) + Fe(III)hydoxamate, unloaded => Fe(III)hydroxamate  (extracellular space)
   Genes: none (spontaneous)

572. Coprogen Fe-loading reaction (spontaneaous)
   Coprogen unloaded (no Fe(III)) + iron(3+) => Coprogen  (extracellular space)
   Genes: none (spontaneous)

573. Dicitrate Fe(III) binding (spontaneous)
   2 citrate(3-) + iron(3+) => Fe(III)dicitrate  (extracellular space)
   Genes: none (spontaneous)

574. O16 antigen polymerase (periplasm)
   2 O16 antigen undecaprenyl diphosphate => hydron + (O16 antigen)x2 undecaprenyl diphosphate + ditrans,polycis-undecaprenyl diphosphate(3-)  (periplasm)
   Genes: GAP

575. O16 antigen polymerase (periplasm)
   (O16 antigen)x2 undecaprenyl diphosphate + O16 antigen undecaprenyl diphosphate => hydron + (O16 antigen)x3 undecaprenyl diphosphate + ditrans,polycis-undecaprenyl diphosphate(3-)  (periplasm)
   Genes: GAP

576. O16 antigen polymerase (periplasm)
   (O16 antigen)x3 undecaprenyl diphosphate + O16 antigen undecaprenyl diphosphate => hydron + (O16 antigen)x4 undecaprenyl diphosphate + ditrans,polycis-undecaprenyl diphosphate(3-)  (periplasm)
   Genes: GAP

577. O16 anitgen (x4) ligase (periplasm)
   Core oligosaccharide lipid A + (O16 antigen)x4 undecaprenyl diphosphate => hydron + (O16 antigen)x4 core oligosaccharide lipid A + ditrans,polycis-undecaprenyl diphosphate(3-)  (periplasm)
   Genes: GAP

578. aconitase (half-reaction A, Citrate hydro-lyase)
   citrate(3-) <=> cis-aconitate(3-) + H2O  (cytosol)
   Genes: MILNIBAC_02024 or MILNIBAC_00875

579. Fe-enterobactin reduction via nadph
   2 Fe-enterobactin + NADPH(4-) => 2 enterobactin + 2 iron(2+) + hydron + NADP(3-)  (cytosol)
   Genes: MILNIBAC_03462

580. Ferric-dicitrate reductase via nadph
   2 Fe(III)dicitrate + NADPH(4-) => 4 citrate(3-) + 2 iron(2+) + hydron + NADP(3-)  (cytosol)
   Genes: MILNIBAC_03462